2702.164 (emmamglass/bacterialvaginosis_interactions): Tyrosine metabolism
Organism: Gardnerella vaginalis
5 reactions and 5 genes.
The model file names no subsystems; reactions are grouped by the subsystem or pathway that their identifiers have in BiGG, VMH, KEGG or MetaCyc, so a group may be only a fragment of its pathway.
The model names genes by KEGG entries, such as gvg:HMPREF0421_20841. These are probably homologs, not this organism's own genes.

1. 3,4-Dihydroxyphenylglycolaldehyde Reductase (rxn38318_c), EC 1.1.1.1
   3,4-Dihydroxymandelaldehyde + NADH + H+ ⇌ 3,4-Dihydroxyphenylethyleneglycol + NAD  (cytosol)
   Genes: gvg:HMPREF0421_20841 or gvh:HMPREF9231_0240

2. 5-Oxopent-3-ene-1,2,5-tricarboxylate carboxy-lyase (rxn03041_c), EC 4.1.1.68
   5-Carboxy-2-oxohept-3-enedioate + H+ → 2-Hydroxyhepta-2,4-dienedioate + CO2  (cytosol)
   Genes: aad:TC41_0457

3. rxn02885 (rxn02885_c), EC 5.3.2.M1, 5.3.3.-
   2-Oxohept-3-enedioate ⇌ 2-Hydroxyhepta-2,4-dienedioate  (cytosol)
   Genes: aad:TC41_0457

4. 3-(4-Hydroxyphenyl)pyruvate keto-enol-isomerase (rxn02397_c), EC 5.3.2.1
   p-hydroxyphenylpyruvate → 4-Hydroxy-enol-phenylpyruvate  (cytosol)
   Genes: sye:Syncc9902_1470

5. 3,4-Dihydroxy-L-Phenylalanine:Oxygen 4,5-Oxidoreductase (Recyclizing) (rxn01494_c), EC 1.13.11.-, 1.13.11.29
   L-Dopa + O2 → 4-(L-Alanin-3-yl)-2-hydroxy-cis,cis-muconate 6-semialdehyde + H+  (cytosol)
   Genes: mtv:RVBD_0781